Gut microbiome atlas model msp_0046: Phenylalanine, tyrosine and tryptophan biosynthesis
Organism: Bacteroides uniformis (metagenomic species pangenome msp_0046)
18 reactions.
The model file names no subsystems; reactions are grouped by the subsystem or pathway that their identifiers have in BiGG, VMH, KEGG or MetaCyc, so a group may be only a fragment of its pathway.

reaction | equation | compartment | EC | gene rule | PMID
rxn00474: L-Serine hydro-lyase (adding indoleglycerol-phosphate) | L-Serine + indol → H2O + L-Tryptophan | cytosol | 4.2.1.20 | - | -
rxn00490: L-Arogenate hydro-lyase (decarboxylating) | H+ + Pretyrosine → H2O + CO2 + L-Phenylalanine | cytosol | 4.2.1.51, 4.2.1.91 | - | -
rxn01332: Phosphoenolpyruvate:D-erythrose-4-phosphate | H2O + Phosphoenolpyruvate + D-Erythrose4-phosphate → Phosphate + H+ + DAHP | cytosol | 2.5.1.54, 4.1.2.15 | - | -
rxn02212: 2-Dehydro-3-deoxy-D-arabino-heptonate 7-phosphate phosphate-lyase | DAHP → Phosphate + H+ + 5-Dehydroquinate | cytosol | 4.2.3.4, 4.6.1.3 | - | -
rxn02213: 3-Dehydroquinate hydro-lyase | 5-Dehydroquinate → H2O + 3-Dehydroshikimate | cytosol | 4.2.1.10 | - | -
rxn01740: Shikimate:NADP+ 5-oxidoreductase | NADP + Shikimate ⇌ NADPH + H+ + 3-Dehydroshikimate | cytosol | 1.1.1.25, 1.1.1.282 | - | -
rxn01682: (1S,2R)-1-C-(indol-3-yl)glycerol 3-phosphate | Glyceraldehyde3-phosphate + indol → Indoleglycerol phosphate | cytosol | 4.1.2.8, 4.2.1.20 | - | -
rxn01739: ATP:shikimate 3-phosphotransferase | ATP + Shikimate → ADP + 3-phosphoshikimate | cytosol | 2.7.1.71 | - | -
rxn02476: Phosphoenolpyruvate:3-phosphoshikimate | Phosphoenolpyruvate + 3-phosphoshikimate ⇌ Phosphate + H+ + 5-O--1-Carboxyvinyl-3-phosphoshikimate | cytosol | 2.5.1.19 | - | -
rxn01255: 5-O-(1-Carboxyvinyl)-3-phosphoshikimate phosphate-lyase | 5-O--1-Carboxyvinyl-3-phosphoshikimate → Phosphate + H+ + Chorismate | cytosol | 4.2.3.5 | - | -
rxn00726: Chorismate pyruvate-lyase (amino-accepting) | NH3 + Chorismate → H2O + Pyruvate + H+ + Anthranilate | cytosol | 4.1.3.27 | - | -
rxn00791: N-(5-Phospho-D-ribosyl)anthranilate:pyrophosphate | Anthranilate + PRPP → PPi + N-5-phosphoribosyl-anthranilate | cytosol | 2.4.2.18 | - | -
rxn02508: N-(5-Phospho-beta-D-ribosyl)anthranilate ketol-isomerase | N-5-phosphoribosyl-anthranilate ⇌ 1-(2-carboxyphenylamino)-1-deoxyribulose 5-phosphate | cytosol | 5.3.1.24 | - | -
rxn02507: 1-(2-Carboxyphenylamino)-1-deoxy-D-ribulose-5-phosphate | H+ + 1-(2-carboxyphenylamino)-1-deoxyribulose 5-phosphate → H2O + CO2 + Indoleglycerol phosphate | cytosol | 4.1.1.48 | - | -
rxn00727: Chorismate pyruvate-lyase (amino-accepting) | L-Glutamine + Chorismate → Pyruvate + L-Glutamate + H+ + Anthranilate | cytosol | 4.1.3.27 | - | -
rxn01256: Chorismate pyruvatemutase | Chorismate → Prephenate | cytosol | 5.4.99.5 | - | -
rxn01000: Prephenate hydro-lyase (decarboxylating) | H+ + Prephenate → H2O + CO2 + Phenylpyruvate | cytosol | 4.2.1.51, 4.2.1.91 | - | -
rxn01268: Prephenate:NAD+ oxidoreductase(decarboxylating) | NAD + Prephenate → NADH + CO2 + p-hydroxyphenylpyruvate | cytosol | 1.3.1.12, 1.3.1.43, 1.3.1.52 | - | -